Metabolic pathways - Rhodoferax sediminis CHu59-6-5 (part 3 of 9)
KEGG pathway rhf01100
Organism: Rhodoferax sediminis CHu59-6-5 (Prokaryotes > Bacteria > Betaproteobacteria > Rhodoferax)
The steps and any description are KEGG's general ones. This genome's genes are matched to them by orthology.

Deoxyribonucleotide biosynthesis, ADP/GDP/CDP/UDP => dATP/dGTP/dCTP/dUTP (module M00053, complete in this genome):
7. New starting compound: UDP <=> dUDP. dUDP + Thioredoxin disulfide + H2O <=> Thioredoxin + UDP (R02018, EC 1.17.4.1). Catalysed by ribonucleoside-diphosphate reductase alpha chain: EUB48_08365, EUB48_18225; ribonucleoside-diphosphate reductase beta chain: EUB48_18230.
8. dUDP <=> dUTP. ATP + dUDP <=> ADP + dUTP (R02331, EC 2.7.4.6). Catalysed by nucleoside-diphosphate kinase: EUB48_11425.

Ubiquinone biosynthesis, O2-independent, prokaryotes, chorismate (+ polyprenyl-PP) => ubiquinol (module M00989, complete in this genome):
1. Chorismate <=> 4-Hydroxybenzoate. 4-Hydroxybenzoate + Pyruvate <=> Chorismate (R01302, EC 4.1.3.40). Catalysed by chorismate lyase: EUB48_12540, EUB48_15470.
2. 4-Hydroxybenzoate + all-trans-Polyprenyl diphosphate <=> 4-Hydroxy-3-polyprenylbenzoate. all-trans-Polyprenyl diphosphate + 4-Hydroxybenzoate <=> 4-Hydroxy-3-polyprenylbenzoate + Diphosphate (R05000, EC 2.5.1.39). Catalysed by 4-hydroxybenzoate polyprenyltransferase: EUB48_19475.
3. 4-Hydroxy-3-polyprenylbenzoate <=> 2-Polyprenylphenol. 2-Polyprenylphenol + CO2 <=> 4-Hydroxy-3-polyprenylbenzoate (R04985, EC 4.1.1.98). Catalysed by 4-hydroxy-3-polyprenylbenzoate decarboxylase: EUB48_13235; flavin prenyltransferase: EUB48_13240.
4. 2-Polyprenylphenol <=> 2-Polyprenyl-6-hydroxyphenol. 2-Polyprenylphenol + Prephenate + Acceptor <=> 2-Polyprenyl-6-hydroxyphenol + Phenylpyruvate + CO2 + Reduced acceptor (R13439, EC 1.97.1.15). Catalysed by 2-(all-trans-polyprenyl)phenol 6-hydroxylase (prephenate) UbiU: EUB48_13265; 2-(all-trans-polyprenyl)phenol 6-hydroxylase (prephenate) UbiV: EUB48_13260.
5. 2-Polyprenyl-6-hydroxyphenol <=> 2-Polyprenyl-6-methoxyphenol. 2-Polyprenyl-6-hydroxyphenol + S-Adenosyl-L-methionine <=> 2-Polyprenyl-6-methoxyphenol + S-Adenosyl-L-homocysteine (R08769, EC 2.1.1.222). Catalysed by 2-polyprenyl-6-hydroxyphenyl methylase / 3-demethylubiquinone-9 3-methyltransferase: ubiG (EUB48_06840).
6. 2-Polyprenyl-6-methoxyphenol <=> 2-Methoxy-6-all-trans-polyprenyl-1,4-benzoquinol. 2-Polyprenyl-6-methoxyphenol + Prephenate + Acceptor <=> 2-Methoxy-6-all-trans-polyprenyl-1,4-benzoquinol + Phenylpyruvate + CO2 + Reduced acceptor (R13440, EC 1.97.1.15). Catalysed by 2-(all-trans-polyprenyl)phenol 6-hydroxylase (prephenate) UbiU: EUB48_13265; 2-(all-trans-polyprenyl)phenol 6-hydroxylase (prephenate) UbiV: EUB48_13260.
7. 2-Methoxy-6-all-trans-polyprenyl-1,4-benzoquinol <=> 5-Methoxy-2-methyl-3-(all-trans-polyprenyl)benzene-1,4-diol. S-Adenosyl-L-methionine + 2-Methoxy-6-all-trans-polyprenyl-1,4-benzoquinol <=> S-Adenosyl-L-homocysteine + 5-Methoxy-2-methyl-3-(all-trans-polyprenyl)benzene-1,4-diol (R09737, EC 2.1.1.201). Catalysed by demethylmenaquinone methyltransferase / 2-methoxy-6-polyprenyl-1,4-benzoquinol methylase: ubiE (EUB48_04685).
8. 5-Methoxy-2-methyl-3-(all-trans-polyprenyl)benzene-1,4-diol <=> 3-Demethylubiquinol. 5-Methoxy-2-methyl-3-(all-trans-polyprenyl)benzene-1,4-diol + Prephenate + Acceptor <=> 3-Demethylubiquinol + Phenylpyruvate + CO2 + Reduced acceptor (R13441, EC 1.97.1.15). Catalysed by 2-(all-trans-polyprenyl)phenol 6-hydroxylase (prephenate) UbiU: EUB48_13265; 2-(all-trans-polyprenyl)phenol 6-hydroxylase (prephenate) UbiV: EUB48_13260.
9. 3-Demethylubiquinol <=> Ubiquinol. S-Adenosyl-L-methionine + 3-Demethylubiquinol <=> S-Adenosyl-L-homocysteine + Ubiquinol (R12657, EC 2.1.1.64). Catalysed by 2-polyprenyl-6-hydroxyphenyl methylase / 3-demethylubiquinone-9 3-methyltransferase: ubiG.

Shikimate pathway, phosphoenolpyruvate + erythrose-4P => chorismate (module M00022, complete in this genome):
1. Phosphoenolpyruvate + D-Erythrose 4-phosphate <=> 2-Dehydro-3-deoxy-D-arabino-heptonate 7-phosphate. Phosphoenolpyruvate + D-Erythrose 4-phosphate + H2O <=> 2-Dehydro-3-deoxy-D-arabino-heptonate 7-phosphate + Orthophosphate (R01826, EC 2.5.1.54). Catalysed by 3-deoxy-7-phosphoheptulonate synthase: EUB48_09060, EUB48_18285.
2. 2-Dehydro-3-deoxy-D-arabino-heptonate 7-phosphate <=> 3-Dehydroquinate. 2-Dehydro-3-deoxy-D-arabino-heptonate 7-phosphate <=> 3-Dehydroquinate + Orthophosphate (R03083, EC 4.2.3.4). Catalysed by 3-dehydroquinate synthase: EUB48_03820.
3. 3-Dehydroquinate <=> 3-Dehydroshikimate. 3-Dehydroquinate <=> 3-Dehydroshikimate + H2O (R03084, EC 4.2.1.10). Catalysed by 3-dehydroquinate dehydratase II: aroQ (EUB48_07070).
4. 3-Dehydroshikimate <=> Shikimate. Shikimate + NADP+ <=> 3-Dehydroshikimate + NADPH + H+ (R02413, EC 1.1.1.25). Catalysed by shikimate dehydrogenase: EUB48_18335.
5. Shikimate <=> Shikimate 3-phosphate. ATP + Shikimate <=> ADP + Shikimate 3-phosphate (R02412, EC 2.7.1.71). Catalysed by shikimate kinase: EUB48_03815.
6. Shikimate 3-phosphate <=> 5-O-(1-Carboxyvinyl)-3-phosphoshikimate. Phosphoenolpyruvate + Shikimate 3-phosphate <=> Orthophosphate + 5-O-(1-Carboxyvinyl)-3-phosphoshikimate (R03460, EC 2.5.1.19). Catalysed by 3-phosphoshikimate 1-carboxyvinyltransferase: EUB48_06805.
7. 5-O-(1-Carboxyvinyl)-3-phosphoshikimate <=> Chorismate. 5-O-(1-Carboxyvinyl)-3-phosphoshikimate <=> Chorismate + Orthophosphate (R01714, EC 4.2.3.5). Catalysed by chorismate synthase: EUB48_07060.

UDP-MurNAc biosynthesis, Fru-6P => UDP-MurNAc (module M00995, complete in this genome):
1. D-Fructose 6-phosphate <=> D-Glucosamine 6-phosphate. L-Glutamine + D-Fructose 6-phosphate <=> L-Glutamate + D-Glucosamine 6-phosphate (R00768, EC 2.6.1.16). Catalysed by glutamine---fructose-6-phosphate transaminase (isomerizing): glmS (EUB48_02615).
2. D-Glucosamine 6-phosphate <=> alpha-D-Glucosamine 1-phosphate. alpha-D-Glucosamine 1-phosphate <=> D-Glucosamine 6-phosphate (R02060, EC 5.4.2.10). Catalysed by phosphoglucosamine mutase: EUB48_09365.
3. alpha-D-Glucosamine 1-phosphate <=> N-Acetyl-alpha-D-glucosamine 1-phosphate. Acetyl-CoA + alpha-D-Glucosamine 1-phosphate <=> CoA + N-Acetyl-alpha-D-glucosamine 1-phosphate (R05332, EC 2.3.1.157). Catalysed by bifunctional UDP-N-acetylglucosamine pyrophosphorylase / glucosamine-1-phosphate N-acetyltransferase: glmU (EUB48_02595).
4. N-Acetyl-alpha-D-glucosamine 1-phosphate <=> UDP-N-acetyl-alpha-D-glucosamine. UTP + N-Acetyl-alpha-D-glucosamine 1-phosphate <=> Diphosphate + UDP-N-acetyl-alpha-D-glucosamine (R00416, EC 2.7.7.23). Catalysed by bifunctional UDP-N-acetylglucosamine pyrophosphorylase / glucosamine-1-phosphate N-acetyltransferase: glmU.
5. UDP-N-acetyl-alpha-D-glucosamine <=> UDP-N-acetyl-3-(1-carboxyvinyl)-D-glucosamine. Phosphoenolpyruvate + UDP-N-acetyl-alpha-D-glucosamine <=> UDP-N-acetyl-3-(1-carboxyvinyl)-D-glucosamine + Orthophosphate (R00660, EC 2.5.1.7). Catalysed by UDP-N-acetylglucosamine 1-carboxyvinyltransferase: murA (EUB48_03915).
6. UDP-N-acetyl-3-(1-carboxyvinyl)-D-glucosamine <=> UDP-N-acetylmuramate. UDP-N-acetylmuramate + NAD+ <=> UDP-N-acetyl-3-(1-carboxyvinyl)-D-glucosamine + NADH + H+ (R03191, EC 1.3.1.98). Catalysed by UDP-N-acetylmuramate dehydrogenase: EUB48_16850. Alternatively: UDP-N-acetylmuramate + NADP+ <=> UDP-N-acetyl-3-(1-carboxyvinyl)-D-glucosamine + NADPH + H+ (R03192, EC 1.3.1.98). Catalysed by UDP-N-acetylmuramate dehydrogenase: EUB48_16850.

Tryptophan biosynthesis, chorismate => tryptophan (module M00023, complete in this genome):
1. Chorismate <=> Anthranilate. Chorismate + Ammonia <=> Anthranilate + Pyruvate + H2O (R00985, EC 4.1.3.27). Catalysed by anthranilate synthase component I: EUB48_01405; anthranilate synthase component II: EUB48_01410. Alternatively: Chorismate + L-Glutamine <=> Anthranilate + Pyruvate + L-Glutamate (R00986, EC 4.1.3.27). Catalysed by anthranilate synthase component I: EUB48_01405; anthranilate synthase component II: EUB48_01410.
2. Anthranilate <=> N-(5-Phospho-D-ribosyl)anthranilate. N-(5-Phospho-D-ribosyl)anthranilate + Diphosphate <=> Anthranilate + 5-Phospho-alpha-D-ribose 1-diphosphate (R01073, EC 2.4.2.18). Catalysed by anthranilate phosphoribosyltransferase: trpD (EUB48_01425).
3. N-(5-Phospho-D-ribosyl)anthranilate <=> 1-(2-Carboxyphenylamino)-1-deoxy-D-ribulose 5-phosphate (R03509, EC 5.3.1.24). Catalysed by phosphoribosylanthranilate isomerase: EUB48_17365.
4. 1-(2-Carboxyphenylamino)-1-deoxy-D-ribulose 5-phosphate <=> Indoleglycerol phosphate. 1-(2-Carboxyphenylamino)-1-deoxy-D-ribulose 5-phosphate <=> Indoleglycerol phosphate + CO2 + H2O (R03508, EC 4.1.1.48). Catalysed by indole-3-glycerol phosphate synthase: trpC (EUB48_01430).
5. Indoleglycerol phosphate <=> L-Tryptophan. L-Serine + Indoleglycerol phosphate <=> L-Tryptophan + D-Glyceraldehyde 3-phosphate + H2O (R02722, EC 4.2.1.20). Catalysed by tryptophan synthase alpha chain: EUB48_17375; tryptophan synthase beta chain: trpB (EUB48_17370).

Ornithine biosynthesis, glutamate => ornithine (module M00028, complete in this genome):
1. L-Glutamate <=> N-Acetyl-L-glutamate. Acetyl-CoA + L-Glutamate <=> CoA + N-Acetyl-L-glutamate (R00259, EC 2.3.1.1). Catalysed by glutamate N-acetyltransferase / amino-acid N-acetyltransferase: argJ (EUB48_04060); amino-acid N-acetyltransferase: EUB48_10085.
2. N-Acetyl-L-glutamate <=> N-Acetyl-L-glutamate 5-phosphate. ATP + N-Acetyl-L-glutamate <=> ADP + N-Acetyl-L-glutamate 5-phosphate (R02649, EC 2.7.2.8). Catalysed by acetylglutamate kinase: argB (EUB48_18825).
3. N-Acetyl-L-glutamate 5-phosphate <=> N-Acetyl-L-glutamate 5-semialdehyde. N-Acetyl-L-glutamate 5-semialdehyde + Orthophosphate + NADP+ <=> N-Acetyl-L-glutamate 5-phosphate + NADPH + H+ (R03443, EC 1.2.1.38). Catalysed by N-acetyl-gamma-glutamyl-phosphate reductase: argC (EUB48_00445).
4. N-Acetyl-L-glutamate 5-semialdehyde <=> N-Acetylornithine. N-Acetylornithine + 2-Oxoglutarate <=> N-Acetyl-L-glutamate 5-semialdehyde + L-Glutamate (R02283, EC 2.6.1.11). Catalysed by acetylornithine/N-succinyldiaminopimelate aminotransferase: EUB48_06210.
5. N-Acetylornithine <=> L-Ornithine. N-Acetylornithine + H2O <=> Acetate + L-Ornithine (R00669, EC 3.5.1.16). Catalysed by acetylornithine deacetylase: argE (EUB48_19010). Alternatively: N-Acetylornithine + L-Glutamate <=> L-Ornithine + N-Acetyl-L-glutamate (R02282, EC 2.3.1.35). Catalysed by glutamate N-acetyltransferase / amino-acid N-acetyltransferase: argJ.

Pyrimidine degradation, uracil => beta-alanine, thymine => 3-aminoisobutanoate (module M00046, complete in this genome):
1. Uracil <=> 5,6-Dihydrouracil. 5,6-Dihydrouracil + NAD+ <=> Uracil + NADH + H+ (R00977, EC 1.3.1.1). Catalysed by dihydropyrimidine dehydrogenase (NAD+) subunit PreT: EUB48_01590; dihydropyrimidine dehydrogenase (NAD+) subunit PreA: preA (EUB48_01595).
2. 5,6-Dihydrouracil <=> 3-Ureidopropionate. 5,6-Dihydrouracil + H2O <=> 3-Ureidopropionate (R02269, EC 3.5.2.2). Catalysed by dihydropyrimidinase: hydA (EUB48_01605), hydA (EUB48_20760).
3. 3-Ureidopropionate <=> beta-Alanine. 3-Ureidopropionate + H2O <=> beta-Alanine + CO2 + Ammonia (R00905, EC 3.5.1.6). Catalysed by beta-ureidopropionase / N-carbamoyl-L-amino-acid hydrolase: EUB48_01610, uraD (EUB48_17205).
4. New starting compound: Thymine <=> (R)-5,6-Dihydrothymine. (R)-5,6-Dihydrothymine + NAD+ <=> Thymine + NADH + H+ (R11026, EC 1.3.1.1). Catalysed by dihydropyrimidine dehydrogenase (NAD+) subunit PreT: EUB48_01590; dihydropyrimidine dehydrogenase (NAD+) subunit PreA: preA.
5. (R)-5,6-Dihydrothymine <=> (R)-3-Ureidoisobutyrate. (R)-5,6-Dihydrothymine + H2O <=> (R)-3-Ureidoisobutyrate (R03055, EC 3.5.2.2). Catalysed by dihydropyrimidinase: hydA.
6. (R)-3-Ureidoisobutyrate <=> (R)-3-Amino-2-methylpropanoate. (R)-3-Ureidoisobutyrate + H2O <=> (R)-3-Amino-2-methylpropanoate + CO2 + Ammonia (R04666, EC 3.5.1.6). Catalysed by beta-ureidopropionase / N-carbamoyl-L-amino-acid hydrolase: EUB48_01610, uraD.

Glyoxylate cycle (module M00012, complete in this genome):
1. Acetyl-CoA + Oxaloacetate <=> Citrate. Reaction R00351 (EUB48_15645, EUB48_17325), as in step 1 of module M00009.
2. Citrate <=> cis-Aconitate. Reaction R01325 (EUB48_17255), as in step 2 of module M00009.
3. cis-Aconitate <=> Isocitrate. Reaction R01900 (EUB48_17255), as in step 2 of module M00009.
4. Isocitrate <=> Glyoxylate. Isocitrate <=> Succinate + Glyoxylate (R00479, EC 4.1.3.1). Catalysed by isocitrate/methylisocitrate lyase: aceA (EUB48_12195).
5. Acetyl-CoA + Glyoxylate <=> (S)-Malate. (S)-Malate + CoA <=> Acetyl-CoA + H2O + Glyoxylate (R00472, EC 2.3.3.9). Catalysed by malate synthase: EUB48_01230.
6. (S)-Malate <=> Oxaloacetate. Reaction R00342 (EUB48_17290), as in step 10 of module M00009.

Threonine biosynthesis, aspartate => homoserine => threonine (module M00018, complete in this genome):
1. L-Aspartate <=> 4-Phospho-L-aspartate. Reaction R00480 (EUB48_07810), as in step 1 of module M00016.
2. 4-Phospho-L-aspartate <=> L-Aspartate 4-semialdehyde. Reaction R02291 (asd), as in step 2 of module M00016.
3. L-Aspartate 4-semialdehyde <=> L-Homoserine. L-Homoserine + NAD+ <=> L-Aspartate 4-semialdehyde + NADH + H+ (R01773, EC 1.1.1.3). Catalysed by homoserine dehydrogenase: EUB48_12305. Alternatively: L-Homoserine + NADP+ <=> L-Aspartate 4-semialdehyde + NADPH + H+ (R01775, EC 1.1.1.3). Catalysed by homoserine dehydrogenase: EUB48_12305.
4. L-Homoserine <=> O-Phospho-L-homoserine. ATP + L-Homoserine <=> ADP + O-Phospho-L-homoserine (R01771, EC 2.7.1.39). Catalysed by homoserine kinase type II: EUB48_06470.
5. O-Phospho-L-homoserine <=> L-Threonine. O-Phospho-L-homoserine + H2O <=> L-Threonine + Orthophosphate (R01466, EC 4.2.3.1). Catalysed by threonine synthase: EUB48_12300.

Pyrimidine deoxyribonucleotide biosynthesis, UDP => dTTP (module M00938, complete in this genome):
1. UDP <=> dUDP. Reaction R02018 (EUB48_08365, EUB48_18225, EUB48_18230), as in step 7 of module M00053.
2. dUDP <=> dUTP. Reaction R02331 (EUB48_11425), as in step 8 of module M00053.
3. dUTP <=> dUMP. dUTP + H2O <=> dUMP + Diphosphate (R02100, EC 3.6.1.23). Catalysed by dUTP diphosphatase: EUB48_13590.
4. dUMP <=> dTMP. dUMP + 5,10-Methylenetetrahydrofolate <=> Dihydrofolate + dTMP (R02101, EC 2.1.1.45). Catalysed by thymidylate synthase: EUB48_06925.
5. dTMP <=> dTDP. ATP + dTMP <=> ADP + dTDP (R02094, EC 2.7.4.9). Catalysed by dTMP kinase: EUB48_10375.
6. dTDP <=> dTTP. ATP + dTDP <=> ADP + dTTP (R02093, EC 2.7.4.6). Catalysed by nucleoside-diphosphate kinase: EUB48_11425.

Adenine ribonucleotide degradation, AMP => Urate (module M00958, complete in this genome):
1. AMP <=> IMP. Reaction R00181. No gene is listed for this step.
2. IMP <=> Inosine. IMP + H2O <=> Inosine + Orthophosphate (R01126, EC 3.1.3.5). Catalysed by 5'-nucleotidase: EUB48_02750; 5'/3'-nucleotidase: surE (EUB48_12505).
3. From the substrate of step 1: AMP <=> Adenosine. AMP + H2O <=> Adenosine + Orthophosphate (R00183, EC 3.1.3.5). Catalysed by 5'-nucleotidase: EUB48_02750; 5'/3'-nucleotidase: surE.
4. Adenosine <=> Inosine. Adenosine + H2O <=> Inosine + Ammonia (R01560, EC 3.5.4.4). Catalysed by purine-nucleoside/S-methyl-5'-thioadenosine phosphorylase / adenosine deaminase: pgeF (EUB48_11950).
5. Inosine <=> Hypoxanthine. Inosine + Orthophosphate <=> Hypoxanthine + alpha-D-Ribose 1-phosphate (R01863, EC 2.4.2.1). Catalysed by purine-nucleoside/S-methyl-5'-thioadenosine phosphorylase / adenosine deaminase: pgeF; purine/pyrimidine-nucleoside phosphorylase: EUB48_16840.
6. Hypoxanthine <=> Xanthine. Hypoxanthine + NAD+ + H2O <=> Xanthine + NADH + H+ (R01768, EC 1.17.1.4). Catalysed by xanthine dehydrogenase YagR molybdenum-binding subunit: EUB48_08535; xanthine dehydrogenase YagS FAD-binding subunit: EUB48_08540; xanthine dehydrogenase small subunit: xdhA (EUB48_07010); xanthine dehydrogenase large subunit: xdhB (EUB48_07005); xanthine dehydrogenase YagT iron-sulfur-binding subunit: EUB48_08530.
7. Xanthine <=> Urate. Xanthine + NAD+ + H2O <=> Urate + NADH + H+ (R02103, EC 1.17.1.4). Catalysed by xanthine dehydrogenase YagR molybdenum-binding subunit: EUB48_08535; xanthine dehydrogenase YagS FAD-binding subunit: EUB48_08540; xanthine dehydrogenase small subunit: xdhA; xanthine dehydrogenase large subunit: xdhB; xanthine dehydrogenase YagT iron-sulfur-binding subunit: EUB48_08530.

Guanine ribonucleotide biosynthesis, IMP => GDP,GTP (module M00050, complete in this genome):
1. IMP <=> Xanthosine 5'-phosphate. IMP + NAD+ + H2O <=> Xanthosine 5'-phosphate + NADH + H+ (R01130, EC 1.1.1.205). Catalysed by IMP dehydrogenase: guaB (EUB48_10265).
2. Xanthosine 5'-phosphate <=> GMP. ATP + Xanthosine 5'-phosphate + Ammonia <=> AMP + Diphosphate + GMP (R01230, EC 6.3.5.2). Catalysed by GMP synthase (glutamine-hydrolysing): guaA (EUB48_10270). Alternatively: ATP + Xanthosine 5'-phosphate + L-Glutamine + H2O <=> AMP + Diphosphate + GMP + L-Glutamate (R01231, EC 6.3.5.2). Catalysed by GMP synthase (glutamine-hydrolysing): guaA.
3. GMP <=> GDP. ATP + GMP <=> ADP + GDP (R00332, EC 2.7.4.8). Catalysed by guanylate kinase: EUB48_06170.
4. GDP <=> GTP. ATP + GDP <=> ADP + GTP (R00330, EC 2.7.4.6). Catalysed by nucleoside-diphosphate kinase: EUB48_11425.

Pyrimidine ribonucleotide biosynthesis, UMP => UDP/UTP,CDP/CTP (module M00052, complete in this genome):
1. UMP <=> UDP. ATP + UMP <=> ADP + UDP (R00158, EC 2.7.4.22). Catalysed by uridylate kinase: EUB48_09245.
2. UDP <=> UTP. ATP + UDP <=> ADP + UTP (R00156, EC 2.7.4.6). Catalysed by nucleoside-diphosphate kinase: EUB48_11425.
3. UTP <=> CTP. ATP + UTP + Ammonia <=> ADP + Orthophosphate + CTP (R00571, EC 6.3.4.2). Catalysed by CTP synthase: EUB48_13600. Alternatively: ATP + UTP + L-Glutamine + H2O <=> ADP + Orthophosphate + CTP + L-Glutamate (R00573, EC 6.3.4.2). Catalysed by CTP synthase: EUB48_13600.
4. CTP <=> CDP. ATP + CDP <=> ADP + CTP (R00570, EC 2.7.4.6). Catalysed by nucleoside-diphosphate kinase: EUB48_11425.

Tyrosine degradation, tyrosine => homogentisate (module M00044, complete in this genome):
1. L-Tyrosine <=> 3-(4-Hydroxyphenyl)pyruvate. L-Tyrosine + 2-Oxoglutarate <=> 3-(4-Hydroxyphenyl)pyruvate + L-Glutamate (R00734, EC 2.6.1.57, 2.6.1.9). Catalysed by histidinol-phosphate aminotransferase: EUB48_03060, EUB48_03935, EUB48_06340; aromatic-amino-acid transaminase: EUB48_11775.
2. 3-(4-Hydroxyphenyl)pyruvate <=> Homogentisate. 3-(4-Hydroxyphenyl)pyruvate + Oxygen <=> Homogentisate + CO2 (R02521, EC 1.13.11.27). Catalysed by 4-hydroxyphenylpyruvate dioxygenase: hppD (EUB48_01920).
3. Homogentisate <=> 4-Maleylacetoacetate. Homogentisate + Oxygen <=> 4-Maleylacetoacetate (R02519, EC 1.13.11.5). Catalysed by homogentisate 1,2-dioxygenase: EUB48_13380, EUB48_20855.
4. 4-Maleylacetoacetate <=> 4-Fumarylacetoacetate (R03181, EC 5.2.1.2). Catalysed by maleylacetoacetate isomerase: maiA (EUB48_11955).
5. 4-Fumarylacetoacetate <=> Acetoacetate + Fumarate. Acetoacetate + Fumarate <=> 4-Fumarylacetoacetate + H2O (R01364, EC 3.7.1.2). Catalysed by fumarylacetoacetase: fahA (EUB48_13375), fahA (EUB48_20850); fumarylacetoacetate (FAA) hydrolase: EUB48_19585.

NAD biosynthesis, aspartate => quinolinate => NAD (module M00115, complete in this genome):
1. L-Aspartate <=> Iminoaspartate. L-Aspartate + Oxygen <=> Iminoaspartate + Hydrogen peroxide (R00481, EC 1.4.3.16). Catalysed by L-aspartate oxidase: EUB48_12530, EUB48_15480.
2. Iminoaspartate <=> Quinolinate. Quinolinate + 2 H2O + Orthophosphate <=> Iminoaspartate + Glycerone phosphate (R04292, EC 2.5.1.72). Catalysed by quinolinate synthase: nadA (EUB48_12520), nadA (EUB48_15490).
3. Quinolinate <=> Nicotinate D-ribonucleotide. Nicotinate D-ribonucleotide + Diphosphate + CO2 <=> Quinolinate + 5-Phospho-alpha-D-ribose 1-diphosphate (R03348, EC 2.4.2.19). Catalysed by nicotinate-nucleotide pyrophosphorylase (carboxylating): nadC (EUB48_12525), nadC (EUB48_15485).
4. Nicotinate D-ribonucleotide <=> Deamino-NAD+. ATP + Nicotinate D-ribonucleotide <=> Diphosphate + Deamino-NAD+ (R03005, EC 2.7.7.18). Catalysed by nicotinate-nucleotide adenylyltransferase: nadD (EUB48_10840).
5. Deamino-NAD+ <=> NAD+. ATP + Deamino-NAD+ + L-Glutamine + H2O <=> AMP + Diphosphate + NAD+ + L-Glutamate (R00257, EC 6.3.5.1). Catalysed by NAD+ synthase (glutamine-hydrolysing): EUB48_09690.

Pantothenate biosynthesis, valine/L-aspartate => pantothenate (module M00119, complete in this genome):
1. L-Valine <=> 3-Methyl-2-oxobutanoic acid. Reaction R01214 (EUB48_20480), as in step 5 of module M00019.
2. 3-Methyl-2-oxobutanoic acid <=> 2-Dehydropantoate. 5,10-Methylenetetrahydrofolate + 3-Methyl-2-oxobutanoic acid + H2O <=> Tetrahydrofolate + 2-Dehydropantoate (R01226, EC 2.1.2.11). Catalysed by 3-methyl-2-oxobutanoate hydroxymethyltransferase: panB (EUB48_12570), panB (EUB48_15440).
3. 2-Dehydropantoate <=> (R)-Pantoate. (R)-Pantoate + NADP+ <=> 2-Dehydropantoate + NADPH + H+ (R02472, EC 1.1.1.169). Catalysed by 2-dehydropantoate 2-reductase: EUB48_10895, EUB48_20540, EUB48_20640.
4. New starting compound: L-Aspartate <=> beta-Alanine. L-Aspartate <=> beta-Alanine + CO2 (R00489, EC 4.1.1.11). Catalysed by aspartate 1-decarboxylase: EUB48_12545, EUB48_15465.
5. (R)-Pantoate + beta-Alanine <=> Pantothenate. ATP + (R)-Pantoate + beta-Alanine <=> AMP + Diphosphate + Pantothenate (R02473, EC 6.3.2.1). Catalysed by pantoate--beta-alanine ligase: EUB48_12575, EUB48_15435.

Coenzyme A biosynthesis, pantothenate => CoA (module M00120, complete in this genome):
1. Pantothenate <=> D-4'-Phosphopantothenate. ATP + Pantothenate <=> ADP + D-4'-Phosphopantothenate (R03018, EC 2.7.1.33). Catalysed by type III pantothenate kinase: EUB48_19025.
2. D-4'-Phosphopantothenate <=> (R)-4'-Phosphopantothenoyl-L-cysteine. CTP + D-4'-Phosphopantothenate + L-Cysteine <=> CMP + Diphosphate + (R)-4'-Phosphopantothenoyl-L-cysteine (R04231, EC 6.3.2.5). Catalysed by phosphopantothenoylcysteine decarboxylase / phosphopantothenate---cysteine ligase: coaBC (EUB48_13595).
3. (R)-4'-Phosphopantothenoyl-L-cysteine <=> Pantetheine 4'-phosphate. (R)-4'-Phosphopantothenoyl-L-cysteine <=> Pantetheine 4'-phosphate + CO2 (R03269, EC 4.1.1.36). Catalysed by phosphopantothenoylcysteine decarboxylase / phosphopantothenate---cysteine ligase: coaBC.
4. Pantetheine 4'-phosphate <=> Dephospho-CoA. ATP + Pantetheine 4'-phosphate <=> Diphosphate + Dephospho-CoA (R03035, EC 2.7.7.3). Catalysed by pantetheine-phosphate adenylyltransferase: EUB48_05985.
5. Dephospho-CoA <=> CoA. ATP + Dephospho-CoA <=> ADP + CoA (R00130, EC 2.7.1.24). Catalysed by dephospho-CoA kinase: EUB48_04085.

Biotin biosynthesis, pimeloyl-ACP/CoA => biotin (module M00123, complete in this genome):
1. Pimeloyl-[acyl-carrier protein] <=> 8-Amino-7-oxononanoate. Pimeloyl-[acyl-carrier protein] + L-Alanine <=> 8-Amino-7-oxononanoate + Acyl-carrier protein + CO2 (R10124, EC 2.3.1.47). Catalysed by 8-amino-7-oxononanoate synthase: bioF (EUB48_12560), bioF (EUB48_15450).
2. New starting compound: Pimeloyl-CoA <=> 8-Amino-7-oxononanoate. Pimeloyl-CoA + L-Alanine <=> 8-Amino-7-oxononanoate + CoA + CO2 (R03210, EC 2.3.1.47). Catalysed by 8-amino-7-oxononanoate synthase: bioF.
3. 8-Amino-7-oxononanoate <=> 7,8-Diaminononanoate. S-Adenosyl-L-methionine + 8-Amino-7-oxononanoate <=> S-Adenosyl-4-methylthio-2-oxobutanoate + 7,8-Diaminononanoate (R03231, EC 2.6.1.62). Catalysed by adenosylmethionine---8-amino-7-oxononanoate aminotransferase: EUB48_12550, EUB48_15460.
4. 7,8-Diaminononanoate <=> Dethiobiotin. ATP + 7,8-Diaminononanoate + CO2 <=> ADP + Orthophosphate + Dethiobiotin (R03182, EC 6.3.3.3). Catalysed by dethiobiotin synthetase: bioD (EUB48_12555), bioD (EUB48_15455).
5. Dethiobiotin <=> Biotin. Dethiobiotin + Sulfur donor + 2 S-Adenosyl-L-methionine + 2 e- + 2 H+ <=> Biotin + 2 L-Methionine + 2 5'-Deoxyadenosine (R01078, EC 2.8.1.6). Catalysed by biotin synthase: bioB (EUB48_12565), bioB (EUB48_15445).

Homoprotocatechuate degradation, homoprotocatechuate => 2-oxohept-3-enedioate (module M00533, complete in this genome):
1. 3,4-Dihydroxyphenylacetate <=> 2-Hydroxy-5-carboxymethylmuconate semialdehyde. 3,4-Dihydroxyphenylacetate + Oxygen <=> 2-Hydroxy-5-carboxymethylmuconate semialdehyde (R03303, EC 1.13.11.15). Catalysed by 3,4-dihydroxyphenylacetate 2,3-dioxygenase: hpaD (EUB48_20515).
2. 2-Hydroxy-5-carboxymethylmuconate semialdehyde <=> 5-Carboxymethyl-2-hydroxymuconate. 2-Hydroxy-5-carboxymethylmuconate semialdehyde + NAD+ + H2O <=> 5-Carboxymethyl-2-hydroxymuconate + NADH + H+ (R04418, EC 1.1.1.312, 1.2.1.60). Catalysed by 5-carboxymethyl-2-hydroxymuconic-semialdehyde dehydrogenase: hpaE (EUB48_20510); 2-hydroxy-4-carboxymuconate semialdehyde hemiacetal dehydrogenase: EUB48_12920.
3. 5-Carboxymethyl-2-hydroxymuconate <=> 5-Carboxy-2-oxohept-3-enedioate (R04379, EC 5.3.3.10). Catalysed by 5-carboxymethyl-2-hydroxymuconate isomerase: EUB48_20520.
4. 5-Carboxy-2-oxohept-3-enedioate <=> 2-Hydroxyhepta-2,4-dienedioate. 5-Carboxy-2-oxohept-3-enedioate <=> 2-Hydroxyhepta-2,4-dienedioate + CO2 (R04380, EC 4.1.1.68). Catalysed by 5-oxopent-3-ene-1,2,5-tricarboxylate decarboxylase / 2-hydroxyhepta-2,4-diene-1,7-dioate isomerase: EUB48_20500, EUB48_20505.
5. 2-Hydroxyhepta-2,4-dienedioate <=> 2-Oxohept-3-enedioate. 2-Oxohept-3-enedioate <=> 2-Hydroxyhepta-2,4-dienedioate (R04134, EC 5.3.3.-). Catalysed by 5-oxopent-3-ene-1,2,5-tricarboxylate decarboxylase / 2-hydroxyhepta-2,4-diene-1,7-dioate isomerase: EUB48_20500, EUB48_20505.

Molybdenum cofactor biosynthesis, GTP => molybdenum cofactor (module M00880, complete in this genome):
1. GTP <=> (8S)-3',8-Cyclo-7,8-dihydroguanosine 5'-triphosphate. GTP + S-Adenosyl-L-methionine + Reduced acceptor <=> (8S)-3',8-Cyclo-7,8-dihydroguanosine 5'-triphosphate + 5'-Deoxyadenosine + L-Methionine + Acceptor (R09394, EC 4.1.99.22). Catalysed by GTP 3',8-cyclase: moaA (EUB48_09630).
2. (8S)-3',8-Cyclo-7,8-dihydroguanosine 5'-triphosphate <=> Precursor Z. (8S)-3',8-Cyclo-7,8-dihydroguanosine 5'-triphosphate + H2O <=> Precursor Z + Diphosphate (R11372, EC 4.6.1.17). Catalysed by cyclic pyranopterin monophosphate synthase: moaC (EUB48_00640).
3. Precursor Z <=> Molybdopterin. Precursor Z + 2 Thiocarboxy-[sulfur-carrier protein] <=> Molybdopterin + 2 Sulfur-carrier protein (R09395, EC 2.8.1.12). Catalysed by molybdopterin synthase catalytic subunit: EUB48_12280.
4. Molybdopterin <=> Adenylated molybdopterin. ATP + Molybdopterin <=> Diphosphate + Adenylated molybdopterin (R09726, EC 2.7.7.75). Catalysed by molybdopterin adenylyltransferase: EUB48_14265.
5. Adenylated molybdopterin <=> Molybdoenzyme molybdenum cofactor. Adenylated molybdopterin + Molybdate <=> Molybdoenzyme molybdenum cofactor + AMP + H2O (R09735, EC 2.10.1.1). Catalysed by molybdopterin molybdotransferase: EUB48_09620, EUB48_12290.

Adenine ribonucleotide biosynthesis, IMP => ADP,ATP (module M00049, complete in this genome):
1. IMP <=> N6-(1,2-Dicarboxyethyl)-AMP. GTP + IMP + L-Aspartate <=> GDP + Orthophosphate + N6-(1,2-Dicarboxyethyl)-AMP (R01135, EC 6.3.4.4). Catalysed by adenylosuccinate synthase: EUB48_11350.
2. N6-(1,2-Dicarboxyethyl)-AMP <=> AMP. N6-(1,2-Dicarboxyethyl)-AMP <=> Fumarate + AMP (R01083, EC 4.3.2.2). Catalysed by adenylosuccinate lyase: EUB48_00675.
3. AMP <=> ADP. ATP + AMP <=> 2 ADP (R00127, EC 2.7.4.3). Catalysed by adenylate kinase: EUB48_11000.
4. ADP <=> ATP. ATP + NDP <=> ADP + Nucleoside triphosphate (R00331, EC 2.7.4.6). Catalysed by nucleoside-diphosphate kinase: EUB48_11425.

CMP-KDO biosynthesis, ribulose-5P => CMP-KDO (module M00063, complete in this genome):
1. D-Ribulose 5-phosphate <=> D-Arabinose 5-phosphate. D-Arabinose 5-phosphate <=> D-Ribulose 5-phosphate (R01530, EC 5.3.1.13). Catalysed by arabinose-5-phosphate isomerase: EUB48_00055.
2. D-Arabinose 5-phosphate <=> 3-Deoxy-D-manno-octulosonate 8-phosphate. 3-Deoxy-D-manno-octulosonate 8-phosphate + Orthophosphate <=> Phosphoenolpyruvate + D-Arabinose 5-phosphate + H2O (R03254, EC 2.5.1.55). Catalysed by 2-dehydro-3-deoxyphosphooctonate aldolase (KDO 8-P synthase): EUB48_13605.
3. 3-Deoxy-D-manno-octulosonate 8-phosphate <=> 3-Deoxy-D-manno-octulosonate. 3-Deoxy-D-manno-octulosonate 8-phosphate + H2O <=> 3-Deoxy-D-manno-octulosonate + Orthophosphate (R03350, EC 3.1.3.45). Catalysed by 3-deoxy-D-manno-octulosonate 8-phosphate phosphatase (KDO 8-P phosphatase): EUB48_00060.
4. 3-Deoxy-D-manno-octulosonate <=> CMP-3-deoxy-D-manno-octulosonate. CTP + 3-Deoxy-D-manno-octulosonate <=> Diphosphate + CMP-3-deoxy-D-manno-octulosonate (R03351, EC 2.7.7.38). Catalysed by 3-deoxy-manno-octulosonate cytidylyltransferase (CMP-KDO synthetase): EUB48_10990.

Entner-Doudoroff pathway, glucose-6P => glyceraldehyde-3P + pyruvate (module M00008, complete in this genome):
1. beta-D-Glucose 6-phosphate <=> D-Glucono-1,5-lactone 6-phosphate. Reaction R02736 (zwf), as in step 1 of module M00004.
2. D-Glucono-1,5-lactone 6-phosphate <=> 6-Phospho-D-gluconate. Reaction R02035 (pgl, EUB48_08060), as in step 2 of module M00004.
3. 6-Phospho-D-gluconate <=> 2-Dehydro-3-deoxy-6-phospho-D-gluconate. 6-Phospho-D-gluconate <=> 2-Dehydro-3-deoxy-6-phospho-D-gluconate + H2O (R02036, EC 4.2.1.12). Catalysed by phosphogluconate dehydratase: EUB48_14770.
4. 2-Dehydro-3-deoxy-6-phospho-D-gluconate <=> D-Glyceraldehyde 3-phosphate + Pyruvate (R05605, EC 4.1.2.14). Catalysed by 2-dehydro-3-deoxyphosphogluconate aldolase / (4S)-4-hydroxy-2-oxoglutarate aldolase: eda (EUB48_14765).

Leucine biosynthesis, 2-oxoisovalerate => 2-oxoisocaproate (module M00432, complete in this genome):
1. 3-Methyl-2-oxobutanoic acid + Acetyl-CoA <=> alpha-Isopropylmalate. alpha-Isopropylmalate + CoA <=> Acetyl-CoA + 3-Methyl-2-oxobutanoic acid + H2O (R01213, EC 2.3.3.13). Catalysed by 2-isopropylmalate synthase: leuA (EUB48_09750), EUB48_09755.
